A KEGG organism pathway
Organism: Bifidobacterium breve NCFB 2258 (Prokaryotes > Bacteria > Actinomycetota > Bifidobacterium)
The steps and any description are KEGG's general ones. This genome's genes are matched to them by orthology.

[Reaction sequence 1 (genes listed for only part of it)]
1) Tetrahydrofolate <=> 5,10-Methylenetetrahydrofolate. Reaction R00945. No gene is listed for this step.
2) 5,10-Methylenetetrahydrofolate <=> 5,10-Methenyltetrahydrofolate. 5,10-Methylenetetrahydrofolate + NADP+ <=> 5,10-Methenyltetrahydrofolate + NADPH (R01220, EC 1.5.1.5). Catalysed by methylenetetrahydrofolate dehydrogenase (NADP+) / methenyltetrahydrofolate cyclohydrolase: B2258_0722.
3) 5,10-Methenyltetrahydrofolate <=> 10-Formyltetrahydrofolate. 5,10-Methenyltetrahydrofolate + H2O <=> 10-Formyltetrahydrofolate + H+ (R01655, EC 3.5.4.9). Catalysed by methylenetetrahydrofolate dehydrogenase (NADP+) / methenyltetrahydrofolate cyclohydrolase: B2258_0722.
4) 10-Formyltetrahydrofolate <=> Tetrahydrofolate. Tetrahydrofolate + Formate + ATP <=> ADP + Orthophosphate + 10-Formyltetrahydrofolate (R00943, EC 6.3.4.3). Catalysed by formate--tetrahydrofolate ligase: B2258_0168.

[Further reactions]
  5,10-Methylenetetrahydrofolate <=> Dihydrofolate. dUMP + 5,10-Methylenetetrahydrofolate <=> Dihydrofolate + dTMP (R02101, EC 2.1.1.45). Catalysed by thymidylate synthase: B2258_1578.
  Dihydrofolate <=> Tetrahydrofolate. Tetrahydrofolate + NAD+ <=> Dihydrofolate + NADH + H+ (R00936, EC 1.5.1.3). Catalysed by dihydrofolate reductase: B2258_1577.
  Dihydrofolate <=> Tetrahydrofolate. Tetrahydrofolate + NADP+ <=> Dihydrofolate + NADPH + H+ (R00939, EC 1.5.1.3). Catalysed by dihydrofolate reductase: B2258_1577.
  5,10-Methylenetetrahydrofolate => 5-Methyltetrahydrofolate. 5-Methyltetrahydrofolate + NAD+ <=> 5,10-Methylenetetrahydrofolate + NADH + H+ (R07168, EC 1.5.1.54). Catalysed by methylenetetrahydrofolate reductase (NADH): B2258_0934.
  Folinic acid => 5,10-Methenyltetrahydrofolate. ATP + Folinic acid + H+ <=> ADP + Orthophosphate + 5,10-Methenyltetrahydrofolate (R02301, EC 6.3.3.2). Catalysed by 5-formyltetrahydrofolate cyclo-ligase: B2258_1687.
  10-Formyltetrahydrofolate => Tetrahydrofolate. L-Methionyl-tRNA + 10-Formyltetrahydrofolate <=> Tetrahydrofolate + N-Formylmethionyl-tRNA (R03940, EC 2.1.2.9). Catalysed by methionyl-tRNA formyltransferase: B2258_1371.
  10-Formyltetrahydrofolate <=> Tetrahydrofolate. 10-Formyltetrahydrofolate + 1-(5'-Phosphoribosyl)-5-amino-4-imidazolecarboxamide <=> Tetrahydrofolate + 1-(5'-Phosphoribosyl)-5-formamido-4-imidazolecarboxamide (R04560, EC 2.1.2.3). Catalysed by phosphoribosylaminoimidazolecarboxamide formyltransferase / IMP cyclohydrolase: B2258_0985.
  Folate => Tetrahydrofolate. Tetrahydrofolate + 2 NAD+ <=> Folate + 2 NADH + 2 H+ (R00937, EC 1.5.1.3). Catalysed by dihydrofolate reductase: B2258_1577.
  Folate => Tetrahydrofolate. Tetrahydrofolate + 2 NADP+ <=> Folate + 2 NADPH + 2 H+ (R00940, EC 1.5.1.3). Catalysed by dihydrofolate reductase: B2258_1577.
  Folate <=> Dihydrofolate. Dihydrofolate + NAD+ <=> Folate + NADH + H+ (R02235, EC 1.5.1.3). Catalysed by dihydrofolate reductase: B2258_1577.
  Folate <=> Dihydrofolate. Dihydrofolate + NADP+ <=> Folate + NADPH + H+ (R02236, EC 1.5.1.3). Catalysed by dihydrofolate reductase: B2258_1577.

The pathway described above: One carbon pool by folate - Bifidobacterium breve NCFB 2258
KEGG pathway bbrn00670
Class: Metabolism > Metabolism of cofactors and vitamins
